A KEGG organism pathway
Organism: Mycobacterium tuberculosis RGTB423 (Prokaryotes > Bacteria > Actinomycetota > Mycobacterium)
Projected from a reference pathway through KEGG orthologs, so not all of it need apply to this organism.
Only part of this genome's gene assignments is listed here.

## Reactions
O-1-Alk-1-enyl-2-acyl-sn-glycero-3-phosphoethanolamine => 1-Alkenyl-2-acylglycerol. O-1-Alk-1-enyl-2-acyl-sn-glycero-3-phosphoethanolamine + H2O <=> 1-Alkenyl-2-acylglycerol + Ethanolamine phosphate (R07381, EC 3.1.4.3). Catalysed by phospholipase C: MRGA423_14610, MRGA423_14615, MRGA423_14620.
Acylglycerone phosphate => O-Alkylglycerone phosphate. Acylglycerone phosphate + Long-chain alcohol <=> O-Alkylglycerone phosphate + Long-chain acid anion (R04311, EC 2.5.1.26). Catalysed by alkyldihydroxyacetonephosphate synthase: MRGA423_14010, MRGA423_19390.

The pathway described above: Ether lipid metabolism - Mycobacterium tuberculosis RGTB423
KEGG pathway mti00565
Class: Metabolism > Lipid metabolism
